D-Glutamine and D-glutamate metabolism in Lacticaseibacillus casei 12A
Subsystem of Lactobacillus casei 12A (Tjmoutinho/Lactobacillus), a genome-scale metabolic model of Lacticaseibacillus casei 12A. It holds 3 reactions and 3 genes.
The model file names no subsystems; reactions are grouped by the subsystem or pathway that their identifiers have in BiGG, VMH, KEGG or MetaCyc, so a group may be only a fragment of its pathway.

1. glutamate racemase, EC 5.1.1.3
   L-Glutamate <-> D-Glutamate  (cytosol)
   Genes: 1051650_._4_._peg_._673 or 1051650_._4_._peg_._63

2. UDP-N-acetylmuramoyl-L-alanine:D-glutamate ligase(ADP-forming), EC 6.3.2.9
   ATP + D-Glutamate + UDP-N-acetylmuramoyl-L-alanine -> ADP + Phosphate + H+ + UDP-N-acetylmuramoyl-L-alanyl-D-glutamate  (cytosol)
   Genes: 1051650_._4_._peg_._1216

3. UDP-N-acetylmuramate:L-alanine ligase (ADP-forming), EC 6.3.2.8
   ATP + L-Alanine + UDP-MurNAc -> ADP + Phosphate + H+ + UDP-N-acetylmuramoyl-L-alanine  (cytosol)